A KEGG organism pathway
Organism: Wolbachia endosymbiont of Dirofilaria (Dirofilaria) immitis (Prokaryotes > Bacteria > Alphaproteobacteria > Wolbachia) (part 3 of 3)
Projected from a reference pathway through KEGG orthologs, so not all of it need apply to this organism.

Further reactions
* L-Tyrosine <=> 3-(4-Hydroxyphenyl)pyruvate. L-Tyrosine + 2-Oxoglutarate <=> 3-(4-Hydroxyphenyl)pyruvate + L-Glutamate (R00734, EC 2.6.1.1). Catalysed by aspartate aminotransferase: GOY12_00015.
* 1D-myo-Inositol 3-phosphate <=> myo-Inositol. 1D-myo-Inositol 3-phosphate + H2O <=> myo-Inositol + Orthophosphate (R01187, EC 3.1.3.25). Catalysed by myo-inositol-1(or 4)-monophosphatase: GOY12_00370.
* Dihydrolipoylprotein <=> Lipoylprotein. Dihydrolipoylprotein + NAD+ <=> Lipoylprotein + NADH + H+ (R03815, EC 1.8.1.4). Catalysed by dihydrolipoyl dehydrogenase: lpdA.
* 1-Acyl-sn-glycerol 3-phosphate <=> Phosphatidate. Phosphatidate + CoA <=> 1-Acyl-sn-glycerol 3-phosphate + Acyl-CoA (R02241, EC 2.3.1.51). Catalysed by 1-acyl-sn-glycerol-3-phosphate acyltransferase: GOY12_02095.
* GMP <=> Guanosine. GMP + H2O <=> Guanosine + Orthophosphate (R01227, EC 3.1.3.5). Catalysed by 5'/3'-nucleotidase: surE.
* Phenylpyruvate <=> L-Phenylalanine. L-Phenylalanine + 2-Oxoglutarate <=> Phenylpyruvate + L-Glutamate (R00694, EC 2.6.1.1). Catalysed by aspartate aminotransferase: GOY12_00015.
* Ubiquinone + NADH + H+ => Ubiquinol + NAD+. Ubiquinone + NADH + H+ + 4 H+ <=> Ubiquinol + NAD+ + 4 H+ (R11945, EC 7.1.1.2). Catalysed by NADH-quinone oxidoreductase subunit E: nuoE (GOY12_00160); NADH-quinone oxidoreductase subunit F: nuoF (GOY12_03010); NADH-quinone oxidoreductase subunit G: GOY12_00820; NADH-quinone oxidoreductase subunit H: nuoH (GOY12_00825); NADH-quinone oxidoreductase subunit I: nuoI (GOY12_02995); NADH-quinone oxidoreductase subunit J: GOY12_02590; NADH-quinone oxidoreductase subunit K: nuoK (GOY12_02585); NADH-quinone oxidoreductase subunit L: nuoL (GOY12_02580); NADH-quinone oxidoreductase subunit M: GOY12_02575; NADH-quinone oxidoreductase subunit N: nuoN (GOY12_02570).
* D-Ribose 5-phosphate <=> 5-Phospho-alpha-D-ribose 1-diphosphate. ATP + D-Ribose 5-phosphate <=> AMP + 5-Phospho-alpha-D-ribose 1-diphosphate (R01049, EC 2.7.6.1). Catalysed by ribose-phosphate pyrophosphokinase: prs (GOY12_03505).
* 2-Oxoadipate <=> Glutaryl-CoA. 2-Oxoadipate + CoA + NAD+ <=> Glutaryl-CoA + CO2 + NADH + H+ (R01933, EC 1.2.1.-). Catalysed by dihydrolipoyl dehydrogenase: lpdA; 2-oxoglutarate dehydrogenase E2 component (dihydrolipoamide succinyltransferase): odhB.
* Malonyl-[acyl-carrier protein] + Hexadecanoyl-[acp] <=> 3-Oxostearoyl-[acp]. Hexadecanoyl-[acp] + Malonyl-[acyl-carrier protein] <=> 3-Oxostearoyl-[acp] + Acyl-carrier protein + CO2 (R07762, EC 2.3.1.179). Catalysed by 3-oxoacyl-[acyl-carrier-protein] synthase II: fabF.
* 3-Oxostearoyl-[acp] <=> (3R)-3-Hydroxyoctadecanoyl-[acyl-carrier protein]. 3-Oxostearoyl-[acp] + NADPH + H+ <=> (3R)-3-Hydroxyoctadecanoyl-[acyl-carrier protein] + NADP+ (R07763, EC 1.1.1.100). Catalysed by 3-oxoacyl-[acyl-carrier protein] reductase: fabG.
* (3R)-3-Hydroxyoctadecanoyl-[acyl-carrier protein] <=> (2E)-Octadecenoyl-[acp]. (3R)-3-Hydroxyoctadecanoyl-[acyl-carrier protein] <=> (2E)-Octadecenoyl-[acp] + H2O (R07764, EC 2.3.1.-, 4.2.1.-). Catalysed by 3-hydroxyacyl-[acyl-carrier-protein] dehydratase: fabZ.
* (2E)-Octadecenoyl-[acp] <=> Octadecanoyl-[acyl-carrier protein]. (2E)-Octadecenoyl-[acp] + NADH + H+ <=> Octadecanoyl-[acyl-carrier protein] + NAD+ (R07765, EC 1.3.1.9). Catalysed by enoyl-[acyl-carrier protein] reductase I: GOY12_03000; enoyl-[acyl-carrier protein] reductase II: GOY12_03115.
* CoA <=> Acyl-carrier protein. CoA + Apo-[acyl-carrier protein] <=> Adenosine 3',5'-bisphosphate + Acyl-carrier protein (R01625, EC 2.7.8.7). Catalysed by holo-[acyl-carrier protein] synthase: GOY12_03240.
* Acetyl-CoA <=> Malonyl-CoA. Malonyl-CoA <=> Acetyl-CoA + CO2 (R00233, EC 4.1.1.9). Catalysed by malonyl-CoA decarboxylase: GOY12_01445.
* L-Glutamate <=> L-Glutamine. L-Glutamine + H2O <=> L-Glutamate + Ammonia (R00256, EC 3.5.1.2, 6.3.5.5). Catalysed by carbamoyl-phosphate synthase large subunit: carB; carbamoyl-phosphate synthase small subunit: carA; phosphoribosylformylglycinamidine synthase subunit PurQ / glutaminase: GOY12_03605.
* L-Glutamate <=> D-Glutamate (R00260, EC 5.1.1.3). Catalysed by alanine/glutamate racemase: metC (GOY12_01925).
* 2-Oxoglutarate <=> L-Glutamate. L-Glutamate + NAD+ + H2O <=> 2-Oxoglutarate + Ammonia + NADH + H+ (R00243, EC 1.4.1.2). Catalysed by glutamate dehydrogenase: GOY12_02170.
* (4R)-4-Hydroxy-2-oxoglutarate <=> L-erythro-4-Hydroxyglutamate. L-erythro-4-Hydroxyglutamate + 2-Oxoglutarate <=> (4R)-4-Hydroxy-2-oxoglutarate + L-Glutamate (R05052, EC 2.6.1.1). Catalysed by aspartate aminotransferase: GOY12_00015.
* Pyruvate <=> Acetyl-CoA. Pyruvate + CoA + NAD+ <=> Acetyl-CoA + CO2 + NADH + H+ (R00209, EC 1.2.1.104). Catalysed by pyruvate dehydrogenase E1 component subunit alpha: pdhA (GOY12_01845); pyruvate dehydrogenase E1 component subunit beta: GOY12_01720; dihydrolipoyl dehydrogenase: lpdA; pyruvate dehydrogenase E2 component (dihydrolipoyllysine-residue acetyltransferase): GOY12_03135.
* L-Cysteate <=> 3-Sulfopyruvate. L-Cysteate + 2-Oxoglutarate <=> 3-Sulfopyruvate + L-Glutamate (R02433, EC 2.6.1.1). Catalysed by aspartate aminotransferase: GOY12_00015.
* D-Alanine <=> D-Alanyl-D-alanine. ATP + 2 D-Alanine <=> ADP + Orthophosphate + D-Alanyl-D-alanine (R01150, EC 6.3.2.4). Catalysed by D-alanine-D-alanine ligase: GOY12_02725.
* 3-Sulfinylpyruvate <=> 3-Sulfino-L-alanine. 3-Sulfino-L-alanine + 2-Oxoglutarate <=> 3-Sulfinylpyruvate + L-Glutamate (R02619, EC 2.6.1.1). Catalysed by aspartate aminotransferase: GOY12_00015.
* L-Cysteine + [Enzyme]-cysteine <=> [Enzyme]-S-sulfanylcysteine. [Enzyme]-cysteine + L-Cysteine <=> [Enzyme]-S-sulfanylcysteine + L-Alanine (R07460, EC 2.8.1.7). Catalysed by cysteine desulfurase: GOY12_02500, GOY12_02675.
* Mercaptopyruvate <=> L-Cysteine. L-Cysteine + 2-Oxoglutarate <=> Mercaptopyruvate + Glutamate (R00896, EC 2.6.1.1). Catalysed by aspartate aminotransferase: GOY12_00015.
* 2-Oxoglutarate <=> Succinyl-CoA. 2-Oxoglutarate + CoA + NAD+ <=> Succinyl-CoA + CO2 + NADH + H+ (R08549, EC 1.2.1.105). Catalysed by 2-oxoglutarate dehydrogenase E1 component: GOY12_01355; dihydrolipoyl dehydrogenase: lpdA; 2-oxoglutarate dehydrogenase E2 component (dihydrolipoamide succinyltransferase): odhB.
* D-Glutamate <=> D-Glutamine. D-Glutamine + H2O <=> D-Glutamate + Ammonia (R01579, EC 3.5.1.2). Catalysed by phosphoribosylformylglycinamidine synthase subunit PurQ / glutaminase: GOY12_03605.
* Itaconate <=> Itaconyl-CoA. ATP + Itaconate + CoA <=> ADP + Orthophosphate + Itaconyl-CoA (R02404, EC 6.2.1.5). Catalysed by succinyl-CoA synthetase alpha subunit: sucD; succinyl-CoA synthetase beta subunit: sucC.
* Xanthosine 5'-phosphate <=> Xanthosine. Xanthosine 5'-phosphate + H2O <=> Xanthosine + Orthophosphate (R02719, EC 3.1.3.5). Catalysed by 5'/3'-nucleotidase: surE.
* dGTP <=> Deoxyguanosine. dGTP + H2O <=> Deoxyguanosine + Triphosphate (R01856, EC 3.1.5.1). Catalysed by dGTPase: GOY12_02520.
* Deoxyguanosine <=> dGMP. dGMP + H2O <=> Deoxyguanosine + Orthophosphate (R01968, EC 3.1.3.5). Catalysed by 5'/3'-nucleotidase: surE.
* Dihydrofolate <=> Folate. Dihydrofolate + NAD+ <=> Folate + NADH + H+ (R02235, EC 1.5.1.3). Catalysed by dihydrofolate reductase: GOY12_01385.
* Folate <=> Tetrahydrofolate. Tetrahydrofolate + 2 NAD+ <=> Folate + 2 NADH + 2 H+ (R00937, EC 1.5.1.3). Catalysed by dihydrofolate reductase: GOY12_01385.
* Tetrahydrofolate <=> 10-Formyltetrahydrofolate. L-Methionyl-tRNA + 10-Formyltetrahydrofolate <=> Tetrahydrofolate + N-Formylmethionyl-tRNA (R03940, EC 2.1.2.9). Catalysed by methionyl-tRNA formyltransferase: GOY12_00990.
* Tetrahydrofolate <=> 5,10-Methenyltetrahydrofolate. 5'-Phosphoribosylglycinamide + 5,10-Methenyltetrahydrofolate + H2O <=> 5'-Phosphoribosyl-N-formylglycinamide + Tetrahydrofolate (R04326, EC 2.1.2.2). Catalysed by phosphoribosylglycinamide formyltransferase 1: GOY12_00065.
* Folate <=> Tetrahydrofolate. Tetrahydrofolate + 2 NADP+ <=> Folate + 2 NADPH + 2 H+ (R00940, EC 1.5.1.3). Catalysed by dihydrofolate reductase: GOY12_01385.
* Dihydrofolate <=> Folate. Dihydrofolate + NADP+ <=> Folate + NADPH + H+ (R02236, EC 1.5.1.3). Catalysed by dihydrofolate reductase: GOY12_01385.
* dADP <=> dAMP. ATP + dAMP <=> ADP + dADP (R01547, EC 2.7.4.3). Catalysed by adenylate kinase: GOY12_01125.
* dAMP <=> Deoxyadenosine. dAMP + H2O <=> Deoxyadenosine + Orthophosphate (R02088, EC 3.1.3.5). Catalysed by 5'/3'-nucleotidase: surE.
* Dimethylallyl diphosphate <=> tRNA containing 6-isopentenyladenosine. Dimethylallyl diphosphate + tRNA adenine <=> Diphosphate + tRNA containing 6-isopentenyladenosine (R01122, EC 2.5.1.75). Catalysed by tRNA dimethylallyltransferase: miaA (GOY12_00525).
* D-Fructose 1-phosphate <=> Glycerone phosphate. D-Fructose 1-phosphate <=> Glycerone phosphate + D-Glyceraldehyde (R02568, EC 4.1.2.13). Catalysed by fructose-bisphosphate aldolase, class I: GOY12_00225.
* CTP <=> CMP. CTP + H2O <=> CMP + Diphosphate (R00515, EC 3.6.1.-). Catalysed by nucleoside triphosphate pyrophosphatase: maf (GOY12_02250).
* CMP <=> Cytidine. CMP + H2O <=> Cytidine + Orthophosphate (R00511, EC 3.1.3.5). Catalysed by 5'/3'-nucleotidase: surE.
* dCTP <=> dUTP. dCTP + H2O <=> dUTP + Ammonia (R02325, EC 3.5.4.13). Catalysed by dCTP deaminase: GOY12_01670.
* dUDP <=> dUMP. ATP + dUMP <=> ADP + dUDP (R02098, EC 2.7.4.9). Catalysed by dTMP kinase: GOY12_03290.
* L-Serine <=> 5,10-Methylenetetrahydromethanopterin. L-Serine + 5,6,7,8-Tetrahydromethanopterin <=> 5,10-Methylenetetrahydromethanopterin + Glycine + H2O (R09099, EC 2.1.2.1). Catalysed by glycine hydroxymethyltransferase: GOY12_00025.
* Uroporphyrinogen I <=> Coproporphyrinogen I. Uroporphyrinogen I <=> Coproporphyrinogen I + 4 CO2 (R04972, EC 4.1.1.37). Catalysed by uroporphyrinogen decarboxylase: GOY12_00010.
* Heme <=> Heme O. Heme + H2O + trans,trans-Farnesyl diphosphate <=> Heme O + Diphosphate (R07411, EC 2.5.1.141). Catalysed by heme o synthase: GOY12_01760.
* UMP <=> UTP. UTP + H2O <=> UMP + Diphosphate (R00662, EC 3.6.1.-). Catalysed by nucleoside triphosphate pyrophosphatase: maf.
* UMP <=> Uridine. UMP + H2O <=> Uridine + Orthophosphate (R00963, EC 3.1.3.5). Catalysed by 5'/3'-nucleotidase: surE.
* Thiamin diphosphate <=> Thiamin triphosphate. Thiamin diphosphate + ADP <=> Thiamin triphosphate + AMP (R11319, EC 2.7.4.3). Catalysed by adenylate kinase: GOY12_01125.
* Inositol 1-phosphate <=> myo-Inositol. Inositol 1-phosphate + H2O <=> myo-Inositol + Orthophosphate (R01185, EC 3.1.3.25). Catalysed by myo-inositol-1(or 4)-monophosphatase: GOY12_00370.
* 2-Polyprenyl-6-methoxyphenol <=> 2-Polyprenyl-6-methoxy-1,4-benzoquinone. 2-Polyprenyl-6-methoxyphenol + Oxygen <=> 2-Polyprenyl-6-methoxy-1,4-benzoquinone + H2O (R08773, EC 1.14.13.-). Catalysed by 2-octaprenyl-6-methoxyphenol hydroxylase: ubiH.
* 2-Polyprenyl-6-methoxy-1,4-benzoquinone <=> 2-Polyprenyl-3-methyl-6-methoxy-1,4-benzoquinone. 2-Polyprenyl-6-methoxy-1,4-benzoquinone + S-Adenosyl-L-methionine <=> 2-Polyprenyl-3-methyl-6-methoxy-1,4-benzoquinone + S-Adenosyl-L-homocysteine (R08774). Catalysed by demethylmenaquinone methyltransferase / 2-methoxy-6-polyprenyl-1,4-benzoquinol methylase: ubiE.
* 2-Polyprenyl-3-methyl-6-methoxy-1,4-benzoquinone <=> 2-Polyprenyl-3-methyl-5-hydroxy-6-methoxy-1,4-benzoquinone. 2-Polyprenyl-3-methyl-6-methoxy-1,4-benzoquinone + Reduced acceptor + Oxygen <=> 2-Polyprenyl-3-methyl-5-hydroxy-6-methoxy-1,4-benzoquinone + Acceptor + H2O (R08775, EC 1.14.13.-). Catalysed by 3-demethoxyubiquinol 3-hydroxylase: GOY12_00850.
* meso-2,6-Diaminoheptanedioate <=> UDP-N-acetylmuramoyl-L-alanyl-gamma-D-glutamyl-meso-2,6-diaminopimelate. ATP + UDP-N-acetylmuramoyl-L-alanyl-D-glutamate + meso-2,6-Diaminoheptanedioate <=> ADP + Orthophosphate + UDP-N-acetylmuramoyl-L-alanyl-gamma-D-glutamyl-meso-2,6-diaminopimelate (R02788, EC 6.3.2.13). Catalysed by UDP-N-acetylmuramoyl-L-alanyl-D-glutamate--2,6-diaminopimelate ligase: GOY12_01920.
* UDP-N-acetylmuramoyl-L-alanyl-gamma-D-glutamyl-meso-2,6-diaminopimelate <=> UDP-N-acetylmuramoyl-L-alanyl-D-glutamyl-6-carboxy-L-lysyl-D-alanyl-D-alanine. ATP + UDP-N-acetylmuramoyl-L-alanyl-gamma-D-glutamyl-meso-2,6-diaminopimelate + D-Alanyl-D-alanine <=> ADP + Orthophosphate + UDP-N-acetylmuramoyl-L-alanyl-D-glutamyl-6-carboxy-L-lysyl-D-alanyl-D-alanine (R04617, EC 6.3.2.10). Catalysed by UDP-N-acetylmuramoyl-tripeptide--D-alanyl-D-alanine ligase: murF (GOY12_02465).
* UDP-N-acetylmuramoyl-L-alanyl-D-glutamyl-6-carboxy-L-lysyl-D-alanyl-D-alanine <=> Undecaprenyl-diphospho-N-acetylmuramoyl-L-alanyl-D-glutamyl-meso-2,6-diaminopimeloyl-D-alanyl-D-alanine. UDP-N-acetylmuramoyl-L-alanyl-D-glutamyl-6-carboxy-L-lysyl-D-alanyl-D-alanine + di-trans,poly-cis-Undecaprenyl phosphate <=> UMP + Undecaprenyl-diphospho-N-acetylmuramoyl-L-alanyl-D-glutamyl-meso-2,6-diaminopimeloyl-D-alanyl-D-alanine (R05630, EC 2.7.8.13). Catalysed by phospho-N-acetylmuramoyl-pentapeptide-transferase: GOY12_03455.
* Undecaprenyl-diphospho-N-acetylmuramoyl-L-alanyl-D-glutamyl-meso-2,6-diaminopimeloyl-D-alanyl-D-alanine <=> Undecaprenyl-diphospho-N-acetylmuramoyl-(N-acetylglucosamine)-L-alanyl-D-glutamyl-meso-2,6-diaminopimeloyl-D-alanyl-D-alanine. Undecaprenyl-diphospho-N-acetylmuramoyl-L-alanyl-D-glutamyl-meso-2,6-diaminopimeloyl-D-alanyl-D-alanine + UDP-N-acetyl-alpha-D-glucosamine <=> Undecaprenyl-diphospho-N-acetylmuramoyl-(N-acetylglucosamine)-L-alanyl-D-glutamyl-meso-2,6-diaminopimeloyl-D-alanyl-D-alanine + UDP (R05032, EC 2.4.1.227). Catalysed by UDP-N-acetylglucosamine--N-acetylmuramyl-(pentapeptide) pyrophosphoryl-undecaprenol N-acetylglucosamine transferase: GOY12_02150.
* Nicotinate D-ribonucleotide <=> Nicotinate D-ribonucleoside. Nicotinate D-ribonucleotide + H2O <=> Nicotinate D-ribonucleoside + Orthophosphate (R03346, EC 3.1.3.5). Catalysed by 5'/3'-nucleotidase: surE.
* NAD+ <=> NADP+. ATP + NAD+ <=> ADP + NADP+ (R00104, EC 2.7.1.23). Catalysed by NAD+ kinase: GOY12_03550.
* dGDP <=> dGMP. ATP + dGMP <=> ADP + dGDP (R02090, EC 2.7.4.8). Catalysed by guanylate kinase: GOY12_00875.
* Pyridoxal phosphate <=> Pyridoxamine phosphate. Pyridoxamine phosphate + H2O + Oxygen <=> Pyridoxal phosphate + Ammonia + Hydrogen peroxide (R00277, EC 1.4.3.5). Catalysed by pyridoxamine 5'-phosphate oxidase: pdxH.
* dTTP <=> dTMP. dTTP + H2O <=> dTMP + Diphosphate (R11323, EC 3.6.1.-). Catalysed by nucleoside triphosphate pyrophosphatase: maf.
* Thymidine <=> dTMP. dTMP + H2O <=> Thymidine + Orthophosphate (R01569, EC 3.1.3.5). Catalysed by 5'/3'-nucleotidase: surE.
* Biotin <=> Biotinyl-5'-AMP. ATP + Biotin <=> Diphosphate + Biotinyl-5'-AMP (R01074, EC 6.3.4.15). Catalysed by BirA family transcriptional regulator, biotin operon repressor / biotin---[acetyl-CoA-carboxylase] ligase: GOY12_02565.
* Biotinyl-5'-AMP <=> Holo-[carboxylase]. Biotinyl-5'-AMP + Apo-[carboxylase] <=> AMP + Holo-[carboxylase] (R05145, EC 6.3.4.15). Catalysed by BirA family transcriptional regulator, biotin operon repressor / biotin---[acetyl-CoA-carboxylase] ligase: GOY12_02565.
* Tetrahydrobiopterin <=> 7,8-Dihydrobiopterin. Tetrahydrobiopterin + NADP+ <=> 7,8-Dihydrobiopterin + NADPH + H+ (R11765, EC 1.5.1.3). Catalysed by dihydrofolate reductase: GOY12_01385.
* Reduced FMN <=> Prenylated FMNH2. Dimethylallyl phosphate + Reduced FMN <=> Prenylated FMNH2 + Orthophosphate (R11225, EC 2.5.1.129). Catalysed by flavin prenyltransferase: GOY12_03210.
* myo-Inositol 4-phosphate <=> myo-Inositol. myo-Inositol 4-phosphate + H2O <=> myo-Inositol + Orthophosphate (R01186, EC 3.1.3.25). Catalysed by myo-inositol-1(or 4)-monophosphatase: GOY12_00370.
* sn-Glycerol 3-phosphate <=> Glycerone phosphate. sn-Glycerol 3-phosphate + NAD+ <=> Glycerone phosphate + NADH + H+ (R00842, EC 1.1.1.94). Catalysed by glycerol-3-phosphate dehydrogenase (NAD(P)+): GOY12_00340.
* sn-Glycerol 3-phosphate <=> Glycerone phosphate. sn-Glycerol 3-phosphate + NADP+ <=> Glycerone phosphate + NADPH + H+ (R00844, EC 1.1.1.94). Catalysed by glycerol-3-phosphate dehydrogenase (NAD(P)+): GOY12_00340.
* sn-Glycerol 3-phosphate <=> 1-Acyl-sn-glycerol 3-phosphate. Acyl phosphate + sn-Glycerol 3-phosphate <=> 1-Acyl-sn-glycerol 3-phosphate + Orthophosphate (R12241, EC 2.3.1.275). Catalysed by acyl phosphate:glycerol-3-phosphate acyltransferase: GOY12_00125.
* CDP-diacylglycerol <=> Phosphatidylglycerophosphate. CDP-diacylglycerol + sn-Glycerol 3-phosphate <=> CMP + Phosphatidylglycerophosphate (R01801, EC 2.7.8.5). Catalysed by CDP-diacylglycerol---glycerol-3-phosphate 3-phosphatidyltransferase: pgsA (GOY12_01425).
* Cys-Gly <=> Glycine + L-Cysteine. Cys-Gly + H2O <=> L-Cysteine + Glycine (R00899, EC 3.4.11.1). Catalysed by leucyl aminopeptidase: GOY12_02620.
* R-S-Cysteinylglycine <=> S-Substituted L-cysteine. R-S-Cysteinylglycine + H2O <=> S-Substituted L-cysteine + Glycine (R04951, EC 3.4.11.1). Catalysed by leucyl aminopeptidase: GOY12_02620.
* ITP <=> IDP. ATP + IDP <=> ADP + ITP (R00722, EC 2.7.4.6). Catalysed by nucleoside-diphosphate kinase: GOY12_01500.
* Acyl-[acyl-carrier protein] <=> trans-2,3-Dehydroacyl-[acyl-carrier protein]. Acyl-[acyl-carrier protein] + NADP+ <=> trans-2,3-Dehydroacyl-[acyl-carrier protein] + NADPH + H+ (R01404, EC 1.3.1.10). Catalysed by enoyl-[acyl-carrier protein] reductase I: GOY12_03000.
* Deoxycytidine <=> dCMP. dCMP + H2O <=> Deoxycytidine + Orthophosphate (R01664, EC 3.1.3.5). Catalysed by 5'/3'-nucleotidase: surE.
* Pyridoxal <=> Pyridoxamine. Pyridoxamine + H2O + Oxygen <=> Pyridoxal + Ammonia + Hydrogen peroxide (R01710, EC 1.4.3.5). Catalysed by pyridoxamine 5'-phosphate oxidase: pdxH.
* Pyridoxal <=> Pyridoxine. Pyridoxine + Oxygen <=> Pyridoxal + Hydrogen peroxide (R01711, EC 1.4.3.5). Catalysed by pyridoxamine 5'-phosphate oxidase: pdxH.
* Nicotinamide-beta-riboside <=> Nicotinamide D-ribonucleotide. Nicotinamide D-ribonucleotide + H2O <=> Nicotinamide-beta-riboside + Orthophosphate (R02323, EC 3.1.3.5). Catalysed by 5'/3'-nucleotidase: surE.
* Deoxyuridine <=> dUMP. dUMP + H2O <=> Deoxyuridine + Orthophosphate (R02102, EC 3.1.3.5). Catalysed by 5'/3'-nucleotidase: surE.
* 3-Oxoacyl-[acyl-carrier protein] <=> (3R)-3-Hydroxyacyl-[acyl-carrier protein]. (3R)-3-Hydroxyacyl-[acyl-carrier protein] + NADP+ <=> 3-Oxoacyl-[acyl-carrier protein] + NADPH + H+ (R02767, EC 1.1.1.100). Catalysed by 3-oxoacyl-[acyl-carrier protein] reductase: fabG.
* (3R)-3-Hydroxyacyl-[acyl-carrier protein] <=> trans-2,3-Dehydroacyl-[acyl-carrier protein]. (3R)-3-Hydroxyacyl-[acyl-carrier protein] <=> trans-2,3-Dehydroacyl-[acyl-carrier protein] + H2O (R10208, EC 4.2.1.59). Catalysed by 3-hydroxyacyl-[acyl-carrier-protein] dehydratase: fabZ.
* UDP-N-acetylmuramoyl-L-alanine <=> UDP-N-acetylmuramoyl-L-alanyl-D-glutamate. ATP + UDP-N-acetylmuramoyl-L-alanine + D-Glutamate <=> ADP + Orthophosphate + UDP-N-acetylmuramoyl-L-alanyl-D-glutamate (R02783, EC 6.3.2.9). Catalysed by UDP-N-acetylmuramoylalanine--D-glutamate ligase: murD (GOY12_00450).
* UDP-N-acetylmuramoyl-L-alanyl-gamma-D-glutamyl-L-lysine <=> UDPMurNAc(oyl-L-Ala-D-gamma-Glu-L-Lys-D-Ala-D-Ala). ATP + UDP-N-acetylmuramoyl-L-alanyl-gamma-D-glutamyl-L-lysine + D-Alanyl-D-alanine <=> ADP + Orthophosphate + UDPMurNAc(oyl-L-Ala-D-gamma-Glu-L-Lys-D-Ala-D-Ala) (R04573, EC 6.3.2.10). Catalysed by UDP-N-acetylmuramoyl-tripeptide--D-alanyl-D-alanine ligase: murF.
* UDPMurNAc(oyl-L-Ala-D-gamma-Glu-L-Lys-D-Ala-D-Ala) <=> MurAc(oyl-L-Ala-D-gamma-Glu-L-Lys-D-Ala-D-Ala)-diphospho-undecaprenol. UDPMurNAc(oyl-L-Ala-D-gamma-Glu-L-Lys-D-Ala-D-Ala) + di-trans,poly-cis-Undecaprenyl phosphate <=> UMP + MurAc(oyl-L-Ala-D-gamma-Glu-L-Lys-D-Ala-D-Ala)-diphospho-undecaprenol (R05629, EC 2.7.8.13). Catalysed by phospho-N-acetylmuramoyl-pentapeptide-transferase: GOY12_03455.
* MurAc(oyl-L-Ala-D-gamma-Glu-L-Lys-D-Ala-D-Ala)-diphospho-undecaprenol <=> Undecaprenyl-diphospho-N-acetylmuramoyl-(N-acetylglucosamine)-L-alanyl-gamma-D-glutamyl-L-lysyl-D-alanyl-D-alanine. MurAc(oyl-L-Ala-D-gamma-Glu-L-Lys-D-Ala-D-Ala)-diphospho-undecaprenol + UDP-N-acetyl-alpha-D-glucosamine <=> Undecaprenyl-diphospho-N-acetylmuramoyl-(N-acetylglucosamine)-L-alanyl-gamma-D-glutamyl-L-lysyl-D-alanyl-D-alanine + UDP (R05662, EC 2.4.1.227). Catalysed by UDP-N-acetylglucosamine--N-acetylmuramyl-(pentapeptide) pyrophosphoryl-undecaprenol N-acetylglucosamine transferase: GOY12_02150.
* UDP-N-acetylmuramoyl-L-alanine <=> UDP-N-acetylmuramate. ATP + UDP-N-acetylmuramate + L-Alanine <=> ADP + Orthophosphate + UDP-N-acetylmuramoyl-L-alanine (R03193, EC 6.3.2.8). Catalysed by UDP-N-acetylmuramate--alanine ligase: GOY12_03580.
* 3'-AMP <=> Adenosine. 3'-AMP + H2O <=> Adenosine + Orthophosphate (R01562, EC 3.1.3.6). Catalysed by 5'/3'-nucleotidase: surE.
* 3'-UMP <=> Uridine. 3'-UMP + H2O <=> Uridine + Orthophosphate (R01877, EC 3.1.3.6). Catalysed by 5'/3'-nucleotidase: surE.
* Carbamate <=> Carbamoyl phosphate. ATP + Carbamate <=> ADP + Carbamoyl phosphate (R01395, EC 6.3.5.5). Catalysed by carbamoyl-phosphate synthase large subunit: carB; carbamoyl-phosphate synthase small subunit: carA.
* Glutaminyl-tRNA <=> L-Glutamyl-tRNA(Gln). Glutaminyl-tRNA + L-Glutamate + Orthophosphate + ADP <=> L-Glutamyl-tRNA(Gln) + L-Glutamine + ATP + H2O (R03905, EC 6.3.5.7). Catalysed by aspartyl-tRNA(Asn)/glutamyl-tRNA(Gln) amidotransferase subunit A: gatA (GOY12_00195); aspartyl-tRNA(Asn)/glutamyl-tRNA(Gln) amidotransferase subunit B: gatB (GOY12_01965).
* 3'-CMP <=> Cytidine. 3'-CMP + H2O <=> Cytidine + Orthophosphate (R02370, EC 3.1.3.6). Catalysed by 5'/3'-nucleotidase: surE.
* L-Selenomethionine <=> Selenomethionyl-tRNA(Met). ATP + L-Selenomethionine + tRNA(Met) <=> AMP + Diphosphate + Selenomethionyl-tRNA(Met) (R04773, EC 6.1.1.10). Catalysed by methionyl-tRNA synthetase: GOY12_01650.
* Guanosine 3'-phosphate <=> Guanosine. Guanosine 3'-phosphate + H2O <=> Guanosine + Orthophosphate (R02148, EC 3.1.3.6). Catalysed by 5'/3'-nucleotidase: surE.
* (S)-2-Aminobutanoate <=> gamma-L-Glutamyl-L-2-aminobutyrate. ATP + L-Glutamate + (S)-2-Aminobutanoate <=> ADP + Orthophosphate + gamma-L-Glutamyl-L-2-aminobutyrate (R10993, EC 6.3.2.2). Catalysed by glutamate---cysteine ligase: gshA.
* gamma-L-Glutamyl-L-2-aminobutyrate <=> Ophthalmate. ATP + gamma-L-Glutamyl-L-2-aminobutyrate + Glycine <=> ADP + Orthophosphate + Ophthalmate (R10994, EC 6.3.2.3). Catalysed by glutathione synthase: gshB.
* Acyl-[acyl-carrier protein] <=> Acyl phosphate. Acyl-[acyl-carrier protein] + Orthophosphate <=> Acyl phosphate + Acyl-carrier protein (R12240, EC 2.3.1.274). Catalysed by phosphate acyltransferase: plsX (GOY12_02550).
* Acyl-[acyl-carrier protein] + Malonyl-[acyl-carrier protein] <=> 3-Oxoacyl-[acyl-carrier protein] + CO2 + Acyl-carrier protein (R02768, EC 2.3.1.179). Catalysed by 3-oxoacyl-[acyl-carrier-protein] synthase II: fabF.

Other genes on the map
* petA (GOY12_03270): ubiquinol-cytochrome c reductase iron-sulfur subunit [K00411; EC 7.1.1.8]
* GOY12_01405: cytochrome b [K00412]
* GOY12_01400: cytochrome c1 [K00413]
* GOY12_00745: hypothetical protein [K02109]
* GOY12_00750: hypothetical protein [K02109]
* GOY12_01810: F0F1 ATP synthase subunit alpha [K02111; EC 7.1.2.2, 7.2.2.1]
* atpD (GOY12_00640): F0F1 ATP synthase subunit beta [K02112; EC 7.1.2.2, 7.2.2.1]
* atpH (GOY12_01815): ATP synthase F1 subunit delta [K02113]
* GOY12_00645: F0F1 ATP synthase subunit epsilon [K02114]
* GOY12_02815: F0F1 ATP synthase subunit gamma [K02115]
* GOY12_01155: cytochrome c oxidase assembly protein [K02258]
* ctaD (GOY12_01765): cytochrome c oxidase subunit I [K02274; EC 7.1.1.9]
* coxB (GOY12_01770): cytochrome c oxidase subunit II [K02275; EC 7.1.1.9]
* GOY12_03220: penicillin-binding protein [K05515; EC 3.4.16.4]
* GOY12_01680: D-alanyl-D-alanine carboxypeptidase [K07258; EC 3.4.16.4]
* GOY12_00540: c-type cytochrome [K08738]

Name of this pathway: Metabolic pathways - Wolbachia endosymbiont of Dirofilaria (Dirofilaria) immitis
KEGG pathway wef01100

Modules complete in this genome
* De novo purine biosynthesis, PRPP + glutamine => IMP (M00048)
* Adenine ribonucleotide biosynthesis, IMP => ADP,ATP (M00049)
* Guanine ribonucleotide biosynthesis, IMP => GDP,GTP (M00050)
* Pyrimidine ribonucleotide biosynthesis, UMP => UDP/UTP,CDP/CTP (M00052)
* Deoxyribonucleotide biosynthesis, ADP/GDP/CDP/UDP => dATP/dGTP/dCTP/dUTP (M00053)
* NADH:quinone oxidoreductase, prokaryotes (M00144)
* Succinate dehydrogenase, prokaryotes (M00149)
* Citrate cycle, first carbon oxidation, oxaloacetate => 2-oxoglutarate (M00010)
* Citrate cycle, second carbon oxidation, 2-oxoglutarate => oxaloacetate (M00011)
* PRPP biosynthesis, ribose-5P => PRPP (M00005)
* Glutathione biosynthesis, glutamate => glutathione (M00118)
* Citrate cycle (TCA cycle, Krebs cycle) (M00009)
* Cytochrome bc1 complex respiratory unit (M00151)
* Cytochrome c oxidase, prokaryotes (M00155)
* F-type ATPase, prokaryotes and chloroplasts (M00157)
* Fatty acid biosynthesis, elongation (M00083)
* Pyruvate oxidation, pyruvate => acetyl-CoA (M00307)
* Phosphatidylethanolamine (PE) biosynthesis, PA => PS => PE (M00093)
* CAM (Crassulacean acid metabolism), light (M00169)
* Lipoic acid biosynthesis, plants and bacteria, octanoyl-ACP => dihydrolipoyl-E2/H (M00881)
* Pyrimidine deoxyribonucleotide biosynthesis, UDP => dTTP (M00938)
